One subsystem of KBase model GCF_001641285.1, a genome-scale metabolic model of Dyella thiooxydans: 23 reactions and 14 genes.
The model file names no subsystems; reactions are grouped by the subsystem or pathway that their identifiers have in BiGG, VMH, KEGG or MetaCyc, so a group may be only a fragment of its pathway.

reaction | equation | compartment | EC | gene rule | PMID
Uroporphyrinogen I carboxy-lyase | 4 H+ + UroporphyrinogenI ⇌ 4 CO2 + CoproporphyrinogenI | cytosol | 4.1.1.37 | ATSB10_RS18365 | -
ATP:cob(I)yrinic acid-a,c-diamide Cobeta-adenosyltransferase | ATP + H+ + Cob(I)yrinate diamide ⇌ Triphosphate + Adenosyl cobyrinate diamide | cytosol | 2.5.1.17 | ATSB10_RS10855 | -
ATP:cobinamide Cobeta-adenosyltransferase | ATP + H+ + Cobinamide ⇌ Triphosphate + Adenosyl cobinamide | cytosol | 2.5.1.17 | ATSB10_RS10855 | -
Adenosyl cobinamide kinase | ATP + Adenosyl cobinamide → ADP + H+ + Adenosyl cobinamide phosphate | cytosol | 2.7.1.156 | - | -
Adenosyl cobinamide phosphate guanyltransferase | GTP + Adenosyl cobinamide phosphate → PPi + H+ + Adenosylcobinamide-GDP | cytosol | 2.7.7.62 | - | -
Adenosylcobalamin 5'-phosphate synthase | alpha-Ribazole + Adenosylcobinamide-GDP → H+ + GMP + Calomide | cytosol | 2.7.8.26 | - | -
5-aminolevulinate hydro-lyase (adding 5-aminolevulinate and cyclizing; porphobilinogen-forming) | 2 5-Aminolevulinate → 2 H2O + H+ + Porphobilinogen | cytosol | 4.2.1.24 | ATSB10_RS12655 | -
porphobilinogen:(4-[2-carboxyethyl]-3-[carboxymethyl]pyrrol-2-yl)methyltransferase (hydrolysing) | H2O + 4 Porphobilinogen → 4 NH3 + Hydroxymethylbilane | cytosol | 2.5.1.61, 4.3.1.8 | ATSB10_RS13965 | -
Hydroxymethylbilane hydro-lyase(cyclizing) | Hydroxymethylbilane ⇌ H2O + UroporphyrinogenIII | cytosol | 4.2.1.75 | ATSB10_RS16390 | -
Uroporphyrinogen-III carboxy-lyase | 4 H+ + UroporphyrinogenIII ⇌ 4 CO2 + CoproporphyrinogenIII | cytosol | 4.1.1.37 | ATSB10_RS18365 | -
coproporphyrinogen-III:S-adenosyl-L-methionine oxidoreductase(decarboxylating) | 2 S-Adenosyl-L-methionine + CoproporphyrinogenIII ⇌ 2 CO2 + 2 L-Methionine + ProtoporphyrinogenIX + 2 5'-Deoxyadenosine | cytosol | 1.3.98.3, 1.3.99.22 | ATSB10_RS13570 | -
Coproporphyrinogen:oxygen oxidoreductase(decarboxylating) | O2 + 2 H+ + CoproporphyrinogenIII ⇌ 2 H2O + 2 CO2 + ProtoporphyrinogenIX | cytosol | 1.3.3.3 | ATSB10_RS13150 | -
Protoporphyrinogen-IX:oxygen oxidoreductase | 3 O2 + 2 ProtoporphyrinogenIX → 6 H2O + 2 Protoporphyrin | cytosol | 1.3.3.4 | - | -
protoheme ferro-lyase (protoporphyrin-forming) | Protoporphyrin + Fe2+ ⇌ Heme + 2 H+ | cytosol | 4.99.1.1 | ATSB10_RS16155 | -
protoheme IX farnesyltransferase | H2O + Heme + Farnesyldiphosphate ⇌ PPi + H+ + hemeO | cytosol | 2.5.1.- | ATSB10_RS12555 | -
(S)-4-Amino-5-oxopentanoate 4,5-aminomutase | 5-Aminolevulinate ⇌ L-Glutamate1-semialdehyde | cytosol | 5.4.3.8 | ATSB10_RS16700 | -
L-glutamate-semialdehyde: NADP+ oxidoreductase(L-glutamyl-tRNA(Glu)-forming) | NADPH + H+ + L-Glutamyl-tRNA-Glu ⇌ NADP + L-Glutamate1-semialdehyde + tRNA-Glu | cytosol | 1.2.1.70 | ATSB10_RS09530 | -
L-Glutamate:tRNA(Glu) ligase (AMP-forming) | ATP + L-Glutamate + tRNA-Glu → PPi + AMP + H+ + L-Glutamyl-tRNA-Glu | cytosol | 6.1.1.17, 6.1.1.24 | ATSB10_RS01650 | -
S-Adenosyl-L-methionine:uroporphyrin-III C-methyltransferase | 2 H+ + Siroheme ⇌ Sirohydrochlorin + Fe2+ | cytosol | 4.99.1.4 | ATSB10_RS02950 | -
Fe(II):oxygen oxidoreductase | O2 + 4 H+ + 4 Fe2+ ⇌ 2 H2O + 4 fe3 | cytosol | 1.16.3.1 | ATSB10_RS18650 | -
Nicotinate-nucleotide:dimethylbenzimidazole phospho-D-ribosyltransferase | Nicotinate ribonucleotide + Dimethylbenzimidazole → H+ + Niacin + alpha-Ribazole 5'-phosphate | cytosol | 2.4.2.21 | - | -
alpha-ribazole 5-phosphate phosphatase | H2O + alpha-Ribazole 5'-phosphate → Phosphate + alpha-Ribazole | cytosol | 3.1.3.73 | - | -
S-Adenosyl-L-methionine:uroporphyrin-III C-methyltransferase | NAD + Precorrin 2 → NADH + 2 H+ + Sirohydrochlorin | cytosol | 1.3.1.76 | - | -

Subsystem: Porphyrin and chlorophyll metabolism